Nucleotides in Streptomyces coelicolor A3(2)
Subsystem of scoGEM, a genome-scale metabolic model of Streptomyces coelicolor A3(2). It holds 6 reactions and 4 genes.
The model file names no subsystems; reactions are grouped by the subsystem or pathway that their identifiers have in BiGG, VMH, KEGG or MetaCyc, so a group may be only a fragment of its pathway.

- ATP + GMP <-> ADP + GDP in the cytoplasm. guanylate kinase (GMP:ATP, irreversible) (EC 2.7.4.8), encoded by gmk [SCO1479].
- H2O + UMP <-> Phosphate + Uridine in the extracellular. 5'-nucleotidase (UMP) (EC 3.1.3.5), encoded by SCD84.19 [SCO4152].
- CMP + H2O -> Cytidine + Phosphate in the extracellular. 5'-nucleotidase (CMP) (EC 3.1.3.5), encoded by SCD84.19 [SCO4152].
- AMP + H2O -> Adenosine + Phosphate in the extracellular. 5'-nucleotidase (AMP) (EC 3.1.3.5), encoded by SCD84.19 [SCO4152].
- GMP + H2O <-> Guanosine + Phosphate in the extracellular. 5'-nucleotidase (GMP) (EC 3.1.3.5), encoded by SCD84.19 [SCO4152].
- Adenosine 5'-phosphosulfate + Diphosphate -> ATP + H+ + Sulfate in the cytoplasm. ATP:sulfate adenylyltransferase (EC 2.7.7.4), encoded by SCO6097 and SCO6098.

Genes: gmk, SCD84.19, SCO6097, SCO6098